Genome-scale model of Yarrowia lipolytica W29 (yhong075-sketch/iyali26_gem): Fatty acid metabolism
Organism: Yarrowia lipolytica
32 reactions and 13 genes.

reaction | equation | compartment | EC | gene rule | PMID
carnitine O-acetyltransferase | acetyl-CoA + (R)-carnitine <-> CoA + O-acetylcarnitine | cytoplasm | 2.3.1.7 | YALI1_F28064g | -
carnitine O-acetyltransferase | CoA + O-acetylcarnitine <-> acetyl-CoA + (R)-carnitine | mitochondria | 2.3.1.7 | YALI1_B13948g | -
fatty acid oxidation (C18:2) | 8 NAD + 8 CoA + 6 oxygen + 8 H2O + octadec-9-ynoyl-CoA -> 8 H+_p+1 + 8 NADH + 9 acetyl-CoA + 6 hydrogen peroxide | peroxisome | 1.1.1.n12, 1.3.3.6, 2.3.1.16, 4.2.1.119 | YALI1_C32886g or COBRAProtein99 or COBRAProtein305 or YALI1_E32603g or COBRAProtein307 or (COBRAProtein308 and YALI1_E22238g and YALI1_E18441g and YALI1_F29301g) | -
3-hydroxyacyl-CoA dehydrogenase (3-oxotetradecanoyl-CoA) | (R)-3-hydroxytetradecanoyl-CoA + NAD <-> 3-oxotetradecanoyl-CoA + H+_p+1 + NADH | peroxisome | 1.1.1.n12, 4.2.1.119 | YALI1_E18441g | -
acetyl-CoA C-acyltransferase (lauroyl-CoA) | 3-oxotetradecanoyl-CoA + CoA -> acetyl-CoA + lauroyl-CoA | peroxisome | 2.3.1.16 | YALI1_E22238g | -
carnitine O-acetyltransferase | acetyl-CoA + (R)-carnitine <-> CoA + O-acetylcarnitine | peroxisome | 2.3.1.7 | YALI1_B13948g | -
peroxisomal acyl-CoA thioesterase | lauroyl-CoA + H2O -> CoA + laurate | peroxisome | 3.1.2.2, 3.1.2.- | YALI1_F19697g | -
acetyl-CoA C-acyltransferase (myristoyl-CoA) | CoA + 3-oxopalmitoyl-CoA + 4 H+_p+1 -> acetyl-CoA + myristoyl-CoA | peroxisome | 2.3.1.16 | YALI1_E22238g | -
peroxisomal acyl-CoA thioesterase | myristoyl-CoA + H2O -> CoA + myristate | peroxisome | 3.1.2.2, 3.1.2.- | YALI1_F19697g | -
2-enoyl-CoA hydratase (3-hydroxydecanoyl-CoA) | trans-dec-2-enoyl-CoA + H2O + 4 H+_p+1 -> (R)-3-hydroxydecanoyl-CoA | peroxisome | 4.2.1.17, 1.1.1.n12, 4.2.1.119 | YALI1_E18441g | -
3-hydroxyacyl-CoA dehydrogenase (3-oxodecanoyl-CoA) | NAD + (R)-3-hydroxydecanoyl-CoA <-> NADH + 3-oxodecanoyl-CoA | peroxisome | 1.1.1.n12, 4.2.1.119 | YALI1_E18441g | -
acetyl-CoA C-acyltransferase (octanoyl-CoA) | CoA + 3-oxodecanoyl-CoA -> acetyl-CoA + octanoyl-CoA | peroxisome | 2.3.1.16 | YALI1_E22238g | -
peroxisomal acyl-CoA thioesterase | octanoyl-CoA + H2O -> CoA + octanoate | peroxisome | 3.1.2.2, 3.1.2.- | YALI1_F19697g | -
2-enoyl-CoA hydratase (3-hydroxydodecanoyl-CoA) | trans-dodec-2-enoyl-CoA + H2O + 4 H+_p+1 -> (R)-3-hydroxylauroyl-CoA | peroxisome | 4.2.1.17, 1.1.1.n12, 4.2.1.119 | YALI1_E18441g | -
3-hydroxyacyl-CoA dehydrogenase (3-oxododecanoyl-CoA) | NAD + (R)-3-hydroxylauroyl-CoA <-> NADH + 3-oxolauroyl-CoA | peroxisome | 1.1.1.n12, 4.2.1.119 | YALI1_E18441g | -
acetyl-CoA C-acyltransferase (decanoyl-CoA) | CoA + 3-oxolauroyl-CoA -> acetyl-CoA + decanoyl-CoA | peroxisome | 2.3.1.16 | YALI1_E22238g | -
peroxisomal acyl-CoA thioesterase | decanoyl-CoA + H2O -> CoA + decanoate | peroxisome | 3.1.2.2, 3.1.2.- | YALI1_F19697g | -
3-hydroxyacyl-CoA dehydrogenase (3-oxohexadecanoyl-CoA) | NAD + (R)-3-hydroxypalmitoyl-CoA <-> H+_p+1 + NADH + 3-oxopalmitoyl-CoA | peroxisome | 1.1.1.n12, 4.2.1.119 | YALI1_E18441g | -
3-hydroxyacyl-CoA dehydrogenase (3-oxooctadecanoyl-CoA) | NAD + (R)-3-hydroxyoctadecanoyl-CoA <-> H+_p+1 + NADH + 3-oxooctadecanoyl-CoA | peroxisome | 1.1.1.n12, 4.2.1.119 | YALI1_E18441g | -
fatty-acid--CoA ligase (butyrate) | CoA + ATP + butyrate + H+_p+1 -> AMP + diphosphate + butanoyl-CoA | peroxisome | 6.2.1.3 | YALI1_E19172g | -
peroxisomal acyl-CoA thioesterase (4:0) | H2O + butanoyl-CoA -> H+_p+1 + CoA + butyrate | peroxisome | 3.1.2.2 | YALI1_F19697g | -
acyl-CoA synthetase (hexanoate) | CoA + ATP + hexanoate + H+_p+1 -> AMP + diphosphate + hexanoyl-CoA | peroxisome | - | YALI1_E19172g | -
peroxisomal acyl-CoA thioesterase (6:0) | H2O + hexanoyl-CoA -> H+_p+1 + CoA + hexanoate | peroxisome | 3.1.2.2 | YALI1_F19697g | -
peroxisomal acyl-CoA thioesterase | palmitoyl-CoA + H2O -> CoA + palmitate | peroxisome | 3.1.2.2, 3.1.2.- | YALI1_F19697g | -
peroxisomal acyl-CoA thioesterase | stearoyl-CoA + H2O -> CoA + stearate | peroxisome | 3.1.2.2, 3.1.2.- | YALI1_F19697g | -
peroxisomal acyl-CoA thioesterase (16:1) | H2O + palmitoleoyl-CoA -> CoA + palmitoleate | peroxisome | 3.1.2.2 | YALI1_F19697g | -
peroxisomal acyl-CoA thioesterase (18:1) | H2O + oleoyl-CoA -> CoA + oleate | peroxisome | 3.1.2.2 | YALI1_F19697g | -
2-enoyl-CoA hydratase (3-hydroxytetradecanoyl-CoA) | trans-tetradec-2-enoyl-CoA + H2O -> (R)-3-hydroxytetradecanoyl-CoA | peroxisome | 4.2.1.17, 1.1.1.n12, 4.2.1.119 | YALI1_E18441g | -
2-enoyl-CoA hydratase (3-hydroxyhexadecanoyl-CoA) | hexadec-2-enoyl-CoA + H2O -> (R)-3-hydroxypalmitoyl-CoA | peroxisome | 4.2.1.17, 1.1.1.n12, 4.2.1.119 | YALI1_E18441g | -
2-enoyl-CoA hydratase (3-hydroxyoctadecanoyl-CoA) | trans-octadec-2-enoyl-CoA + H2O -> (R)-3-hydroxyoctadecanoyl-CoA | peroxisome | 4.2.1.17, 1.1.1.n12, 4.2.1.119 | YALI1_E18441g | -
2-enoyl-CoA hydratase (3-hydroxyhexacosanoyl-CoA) | trans-hexacos-2-enoyl-CoA + H2O -> (R)-3-hydroxyhexacosanoyl-CoA | peroxisome | 4.2.1.17, 1.1.1.n12, 4.2.1.119 | YALI1_E18441g | -
peroxisomal acyl-CoA thioesterase (18:2) | H2O + linoleoyl-CoA -> CoA + linoleate | peroxisome | 3.1.2.2 | YALI1_F19697g | -

Genes: YALI1_E18441g, YALI1_E22238g, YALI1_F28064g, YALI1_B13948g, YALI1_C32886g, COBRAProtein99, COBRAProtein305, YALI1_E32603g, COBRAProtein307, COBRAProtein308, YALI1_F29301g, YALI1_F19697g, YALI1_E19172g